# Cardiolipin Biosynthesis CL(11:0/i-17:0/i-19:0/a-25:0) (SMP0188535)

Organism: Homo sapiens
Category: Metabolite Pathway / Metabolic

## Description
Cardiolipin (CL) is an important component of the inner mitochondrial membrane where it constitutes about 20% of the total lipid composition. It is essential for the optimal function of numerous enzymes that are involved in mitochondrial energy metabolism (Wikipedia). Cardiolipin biosynthesis occurs mainly in the mitochondria, but there also exists an alternative synthesis route for CDP-diacylglycerol that takes place in the endoplasmic reticulum. This second route may supplement this pathway. All membrane-localized enzymes are coloured dark green in the image. First, dihydroxyacetone phosphate (or glycerone phosphate) from glycolysis is used by the cytosolic enzyme glycerol-3-phosphate dehydrogenase [NAD(+)] to synthesize sn-glycerol 3-phosphate. Second, the mitochondrial outer membrane enzyme glycerol-3-phosphate acyltransferase esterifies an acyl-group to the sn-1 position of sn-glycerol 3-phosphate to form 1-acyl-sn-glycerol 3-phosphate (lysophosphatidic acid or LPA). Third, the enzyme 1-acyl-sn-glycerol-3-phosphate acyltransferase converts LPA into phosphatidic acid (PA or 1,2-diacyl-sn-glycerol 3-phosphate) by esterifying an acyl-group to the sn-2 position of the glycerol backbone. PA is then transferred to the inner mitochondrial membrane to continue cardiolipin synthesis. Fourth, magnesium-dependent phosphatidate cytidylyltransferase catalyzes the conversion of PA into CDP-diacylglycerol. Fifth, CDP-diacylglycerol--glycerol-3-phosphate 3-phosphatidyltransferase synthesizes phosphatidylglycerophosphate (PGP). Sixth, phosphatidylglycerophosphatase and protein-tyrosine phosphatase dephosphorylates PGP to form phosphatidylglycerol (PG). Last, cardiolipin synthase catalyzes the synthesis of cardiolipin by transferring a phosphatidyl group from a second CDP-diacylglycerol to PG. It requires a divalent metal cation cofactor.

## Proteins
Glycerol-3-phosphate dehydrogenase [NAD(+)], cytoplasmic (GPD1, P21695); 1-Acyl-sn-glycerol-3-phosphate acyltransferase epsilon (AGPAT5, Q9NUQ2); Phosphatidate cytidylyltransferase 2 (CDS2, O95674); CDP-diacylglycerol--glycerol-3-phosphate 3-phosphatidyltransferase, mitochondrial (PGS1, Q32NB8); Phosphatidylglycerophosphatase and protein-tyrosine phosphatase 1 (PTPMT1, Q8WUK0); Cardiolipin synthase (CRLS1, Q9UJA2); Glycerol-3-phosphate acyltransferase

## Genes in the diagram
GPAM

## Metabolites
CDP-DG(i-19:0/a-25:0); Coenzyme A; Cytidine monophosphate; Cytidine triphosphate; Dihydroxyacetone phosphate; Glycerol 3-phosphate; Hydrogen Ion; Isoheptadecanoyl-CoA; NAD; NADH; PG(16:0/16:0); Phosphate; Pyrophosphate; Undecanoyl-CoA; Water

## Reactions among these elements
1. Dihydroxyacetone phosphate + NADH => Glycerol 3-phosphate + NAD; enzyme: Glycerol-3-phosphate dehydrogenase [NAD(+)], cytoplasmic (GPD1)

## References
PMID 16678169, PMID 21173190, PMID 22409430, PMID 16460752, PMID 24549054, PMID 7772607, PMID 14702039, PMID 17974005